One subsystem of 1261067.4 (emmamglass/bacterialvaginosis_interactions), a genome-scale metabolic model of Gardnerella vaginalis JCP8151A: 5 reactions and 7 genes.
The model file names no subsystems; reactions are grouped by the subsystem or pathway that their identifiers have in BiGG, VMH, KEGG or MetaCyc, so a group may be only a fragment of its pathway.
Identifiers like gvg:HMPREF0421_20174 are KEGG genes, often of other species, which seem to stand in for this genome's matching genes.

reaction | equation | compartment | EC | gene rule | PMID
Hexokinase | D-Glucose + ATP ⇌ ADP + H+ + D-glucose-6-phosphate | cytosol | 2.7.1.1, 2.7.1.2 | gvg:HMPREF0421_20174 or pmo:Pmob_0855 or gvg:HMPREF0421_20897 | -
Dttp:Alpha-D-Glucose-1-Phosphate Thymidylyltransferase | TTP + Glucose-1-phosphate ⇌ dTDPglucose + PPi | cytosol | 2.7.7.24 | gvg:HMPREF0421_20399 | -
Dtdp-Glucose 4,6-Dehydratase | dTDPglucose → dTDP-4-oxo-6-deoxy-D-glucose + H2O | cytosol | 4.2.1.46 | gvh:HMPREF9231_1155 | -
dTDP-4-dehydro-6-deoxy-D-glucose 3,5-epimerase | dTDP-4-oxo-6-deoxy-D-glucose ⇌ dTDP-4-oxo-L-rhamnose | cytosol | 5.1.3.13 | mhos:CXR34_13810 | -
Myo-Inositol-1(Or 4)-Monophosphatase | Inositol 3-phosphate + H2O → Phosphate + L-Inositol | cytosol | 3.1.3.25 | gvg:HMPREF0421_20796 | -

Subsystem: Streptomycin biosynthesis